One subsystem of SRR9219822.asm1 (Gibbons-Lab/2021_microbiome_course_data), a genome-scale metabolic model of an organism or community that the file does not name: 13 reactions and 14 genes.
The model file names no subsystems; reactions are grouped by the subsystem or pathway that their identifiers have in BiGG, VMH, KEGG or MetaCyc, so a group may be only a fragment of its pathway.

reaction | equation | compartment | EC | gene rule | PMID
Phosphoribosylpyrophosphate synthetase | ATP + Alpha-D-Ribose 5-phosphate ⇌ AMP + H+ + 5-Phospho-alpha-D-ribose 1-diphosphate | cytosol | 2.7.6.1 | k141_129_10 | -
ATP phosphoribosyltransferase | ATP + 5-Phospho-alpha-D-ribose 1-diphosphate → Diphosphate + 1-(5-Phosphoribosyl)-ATP | cytosol | 2.4.2.17 | k141_212_72 | -
Phosphoribosyl-ATP pyrophosphatase | H2O + 1-(5-Phosphoribosyl)-ATP → H+ + Diphosphate + 1-(5-Phosphoribosyl)-AMP | cytosol | 3.6.1.31 | k141_212_65 or k141_212_71 or k141_305_95 | -
Phosphoribosyl-AMP cyclohydrolase | H2O + 1-(5-Phosphoribosyl)-AMP → 1-(5-Phosphoribosyl)-5-[(5-phosphoribosylamino)methylideneamino]imidazole-4-carboxamide | cytosol | 3.5.4.19 | k141_212_65 or k141_212_71 | -
1-(5-phosphoribosyl)-5-[(5-phosphoribosylamino)methylideneamino)imidazole-4-carboxamide isomerase | 1-(5-Phosphoribosyl)-5-[(5-phosphoribosylamino)methylideneamino]imidazole-4-carboxamide ⇌ 5-[(5-phospho-1-deoxyribulos-1-ylamino)methylideneamino]-1-(5-phosphoribosyl)imidazole-4-carboxamide | cytosol | 5.3.1.16 | k141_212_67 | -
Imidazole-glycerol-3-phosphate synthase | L-Glutamine + 5-[(5-phospho-1-deoxyribulos-1-ylamino)methylideneamino]-1-(5-phosphoribosyl)imidazole-4-carboxamide → 5-Amino-1-(5-Phospho-D-ribosyl)imidazole-4-carboxamide + D-erythro-1-(Imidazol-4-yl)glycerol 3-phosphate + L-Glutamate + H+ | cytosol | 2.4.2.-, 4.1.3.- | k141_212_66 or k141_212_68 or (k141_212_66 and k141_212_68) | -
Imidazoleglycerol-phosphate dehydratase | D-erythro-1-(Imidazol-4-yl)glycerol 3-phosphate → H2O + 3-(Imidazol-4-yl)-2-oxopropyl phosphate | cytosol | 4.2.1.19 | k141_212_69 | -
Histidinol-phosphate transaminase | L-Glutamate + 3-(Imidazol-4-yl)-2-oxopropyl phosphate → 2-Oxoglutarate + L-Histidinol phosphate | cytosol | 2.6.1.9 | k141_157_4 or k141_212_70 or k141_218_27 or k141_305_60 | -
Histidinol-phosphatase | H2O + L-Histidinol phosphate → L-Histidinol + Phosphate | cytosol | 3.1.3.15 | k141_212_69 or k141_307_12 | -
Histidinol dehydrogenase, cytosol | H2O + L-Histidinol + 2 NAD+ → 3 H+ + L-Histidine + 2 NADH | cytosol | 1.1.1.23 | k141_212_71 | -
Histidinol dehydrogenase | H2O + L-Histidinol + 2 NAD+ → 3 H+ + L-Histidine + 2 NADH | cytosol | 1.1.1.23 | k141_212_71 | -
Histidinol dehydrogenase step (Histidinal forming) | L-Histidinol + NAD+ ⇌ H+ + L-histidinal + NADH | cytosol | - | k141_212_71 | -
Histidinol dehydrogenase (histidine forming) | H2O + L-histidinal + NAD+ → 2 H+ + L-Histidine + NADH | cytosol | - | k141_212_71 | -

Subsystem: Histidine metabolism